One subsystem of Path2Models BMID000000140314, a genome-scale metabolic model of Thermosphaera aggregans (strain DSM 11486 / M11TL): 22 reactions and 26 genes.
The model assigns no subsystems; reactions are grouped by the KEGG pathway of their KEGG reaction, so a group may be only a fragment of its pathway. Arrows are two-way because the pipeline did not curate directions.

- D-fructofuranose 1,6-bisphosphate(4-) ⇌ D-glyceraldehyde 3-phosphate + glycerone phosphate in the intracellular. D-fructose-1,6-bisphosphate D-glyceraldehyde-3-phosphate-lyase (glycerone-phosphate-forming) (EC 4.1.2.13), encoded by fba [Tagg_0554] or fbp [Tagg_1241] or MetaCyc_GHBI_564_MONOMER.
- H2O + NADP(+) + D-glyceraldehyde 3-phosphate ⇌ 2 H(+) + 3-phospho-D-glycerate + NADPH in the intracellular. D-glyceraldehyde 3-phosphate:NADP+ oxidoreductase (EC 1.2.1.9), encoded by gapN [Tagg_1262] or TAGG_RS00545 [Tagg_0105] or TAGG_RS00620 [Tagg_0120] or TAGG_RS02255 [Tagg_0448] or TAGG_RS02275 [Tagg_0452] or MetaCyc_GHBI_1304_MONOMER.
- D-glyceraldehyde 3-phosphate + acetaldehyde ⇌ 2-deoxy-D-ribofuranose 5-phosphate(2-) in the intracellular. 2-deoxy-D-ribose-5-phosphate acetaldehyde-lyase (D-glyceraldehyde-3-phosphate-forming) (EC 4.1.2.4), encoded by deoC [Tagg_0404] or MetaCyc_GHBI_414_MONOMER.
- H(+) + 2-deoxy-D-ribofuranose 5-phosphate(2-) + ADP ⇌ ATP + Deoxyribose in the intracellular. R02750 (EC 2.7.1.15), encoded by TAGG_RS02780 [Tagg_0553] or TAGG_RS03655 [Tagg_0735].
- H2O + D-fructofuranose 1,6-bisphosphate(4-) ⇌ beta-D-fructofuranose 6-phosphate(2-) + phosphate in the intracellular. D-Fructose-1,6-bisphosphate 1-phosphohydrolase (EC 3.1.3.11), encoded by fbp [Tagg_1241] or MetaCyc_GHBI_1282_MONOMER.
- beta-D-fructofuranose 6-phosphate(2-) ⇌ alpha-D-glucose 6-phosphate(2-) in the intracellular. alpha-D-Glucose 6-phosphate ketol-isomerase (EC 5.3.1.9), encoded by TAGG_RS00345 [Tagg_0065].
- alpha-D-glucose 6-phosphate(2-) ⇌ beta-D-glucose 6-phosphate(2-) in the intracellular. alpha-D-Glucose 6-phosphate ketol-isomerase (EC 5.1.3.15, 5.3.1.9), encoded by TAGG_RS00345 [Tagg_0065].
- beta-D-fructofuranose 6-phosphate(2-) ⇌ D-arabino-hex-3-ulose 6-phosphate(2-) in the intracellular. D-arabino-hex-3-ulose-6-phosphate isomerase (EC 5.3.1.27), encoded by hxlB [Tagg_0275] or MetaCyc_GHBI_284_MONOMER.
- D-ribulose 5-phosphate(2-) + formaldehyde ⇌ D-arabino-hex-3-ulose 6-phosphate(2-) in the intracellular. D-arabino-hex-3-ulose-6-phosphate formaldehyde-lyase (D-ribulose-5-phosphate-forming) (EC 4.1.2.-, 4.1.2.43), encoded by TAGG_RS05340 [Tagg_1068].
- H(+) + D-fructofuranose 1,6-bisphosphate(4-) + ADP ⇌ ATP + beta-D-fructofuranose 6-phosphate(2-) in the intracellular. ATP:D-fructose-6-phosphate 1-phosphotransferase (EC 2.7.1.11), encoded by fbp [Tagg_1241] or MetaCyc_GHBI_563_MONOMER.
- H(+) + AMP + D-fructofuranose 1,6-bisphosphate(4-) ⇌ ADP + beta-D-fructofuranose 6-phosphate(2-) in the intracellular. ADP:D-fructose-6-phosphate 1-phosphotransferase (EC 2.7.1.146), encoded by fbp [Tagg_1241].
- H(+) + AMP + 5-phosphoribosyl diphosphate ⇌ ATP + D-ribose 5-phosphate in the intracellular. ATP:D-ribose-5-phosphate diphosphotransferase (EC 2.7.6.1), encoded by prs [Tagg_0139] or MetaCyc_GHBI_147_MONOMER.
- H(+) + ADP + D-ribose 5-phosphate ⇌ ATP + beta-D-ribose in the intracellular. ATP:D-ribose 5-phosphotransferase (EC 2.7.1.15), encoded by TAGG_RS02780 [Tagg_0553] or TAGG_RS03655 [Tagg_0735].
- D-ribulose 5-phosphate(2-) ⇌ D-ribose 5-phosphate in the intracellular. D-ribose-5-phosphate aldose-ketose-isomerase (EC 5.3.1.20, 5.3.1.6), encoded by rpiA [Tagg_0673] or MetaCyc_GHBI_683_MONOMER.
- alpha-D-ribose 1-phosphate(2-) ⇌ D-ribose 5-phosphate in the intracellular. D-Ribose 1,5-phosphomutase (EC 5.4.2.2, 5.4.2.7), encoded by glmM [Tagg_0185].
- H2O + D-glucono-1,5-lactone ⇌ H(+) + D-gluconate in the intracellular. D-Glucono-1,5-lactone lactonohydrolase (EC 3.1.1.17), no gene assigned.
- H2O + 2-dehydro-3-deoxy-D-gluconate ⇌ D-gluconate in the intracellular. D-gluconate hydro-lyase (2-dehydro-3-deoxy-D-gluconate-forming) (EC 4.2.1.39), no gene assigned.
- CO(2) + D-ribulose 5-phosphate(2-) + NADPH ⇌ 6-phosphonatooxy-D-gluconate + NADP(+) in the intracellular. 6-phospho-D-gluconate:NADP+ 2-oxidoreductase (decarboxylating) (EC 1.1.1.-, 1.1.1.44), encoded by MetaCyc_GHBI_1164_MONOMER.
- H(+) + D-glucono-1,5-lactone + NADPH ⇌ beta-D-glucose + NADP(+) in the intracellular. beta-D-Glucose:NADP+ 1-oxoreductase (EC 1.1.1.119, 1.1.1.47), encoded by MetaCyc_GHBI_254_MONOMER.
- H(+) + 2-phospho-D-glycerate + ADP ⇌ D-glycerate + ATP in the intracellular. ATP:(R)-glycerate 2-phosphotransferase (EC 2.7.1.165, 2.7.1.31), no gene assigned.
- H(+) + reduced ferredoxin + D-glycerate ⇌ oxidized ferredoxin + H2O + D-glyceraldehyde in the intracellular. glyceraldehyde ferredoxin oxidoreductase (EC 1.2.7.5), encoded by TAGG_RS00545 [Tagg_0105] or TAGG_RS00620 [Tagg_0120] or TAGG_RS02255 [Tagg_0448].
- pyruvate + D-glyceraldehyde ⇌ 2-dehydro-3-deoxy-D-gluconate in the intracellular. R08570 (EC 4.1.2.-, 4.1.2.14, 4.1.2.21), no gene assigned.

Subsystem: Pentose phosphate pathway